One subsystem of 1034346.9 (emmamglass/ProbioticsAndWomensHealth), a genome-scale metabolic model of Dielma fastidiosa: 73 reactions and 96 genes.
The model file names no subsystems; reactions are grouped by the subsystem or pathway that their identifiers have in BiGG, VMH, KEGG or MetaCyc, so a group may be only a fragment of its pathway.
Identifiers like tfo:BFO_2081 are KEGG genes, often of other species, which seem to stand in for this genome's matching genes.

- GDP + trdrd <=> dGDP + H2O + trdox in the cytosol. 2'-Deoxyguanosine 5'-diphosphate:oxidized-thioredoxin (EC 1.17.4.1), encoded by tfo:BFO_2081 or oat:OAN307_c37770 or saf:SULAZ_0115 or tfo:BFO_2082.
- ATP + H+ + dGMP <=> ADP + dGDP in the cytosol. Dgmp Phosphotransferase (EC 2.7.4.12, 2.7.4.8), encoded by aarg:Aargi30884_02570 or aac:Aaci_0066.
- Phosphoenolpyruvate + H+ + dGDP <=> Pyruvate + dGTP in the cytosol. dATP:pyruvate O2-phosphotransferase (EC 2.7.1.40), encoded by ciu:G4D55_08760.
- GDP + Phosphoenolpyruvate + H+ <=> Pyruvate + GTP in the cytosol. GTP:pyruvate 2-O-phosphotransferase (EC 2.7.1.40), encoded by ciu:G4D55_08760.
- Phosphoenolpyruvate + H+ + dADP <=> Pyruvate + dATP in the cytosol. dATP:pyruvate 2-O-phosphotransferase (EC 2.7.1.40), encoded by ciu:G4D55_08760.
- H2O + dGTP => PPi + 2 H+ + dGMP in the cytosol. 2'-Deoxyguanosine 5'-triphosphate diphosphohydrolase (EC 3.6.1.-, 3.6.1.19), encoded by aarg:Aargi30884_08980 or ntr:B0W44_04475 or htq:FRZ44_51300.
- dGMP + H2O => Deoxyguanosine + Phosphate in the cytosol. 2'-Deoxyguanosine 5'-monophosphate phosphohydrolase (EC 3.1.3.5), encoded by fsa:C5Q98_00870 or ibu:IB211_02952c or plw:D5F53_27860 or bpro:PMF13cell1_04066.
- ADP + trdrd <=> dADP + H2O + trdox in the cytosol. 2'-Deoxyadenosine 5'-diphosphate:oxidized-thioredoxin (EC 1.17.4.1), encoded by tfo:BFO_2081 or oat:OAN307_c37770 or saf:SULAZ_0115 or tfo:BFO_2082.
- ATP + H+ + dAMP <=> ADP + dADP in the cytosol. Atp:Damp Phosphotransferase (EC 2.7.4.11, 2.7.4.3), encoded by aarg:Aargi30884_25160.
- O2 + Urate + NADH + H+ => 5-Hydroxyisourate + H2O + NAD in the cytosol. Urate,Nadh:Oxygen Oxidoreductase (5-Hydroxyisourate Forming) (EC 1.14.13.113), encoded by kgy:EHF36_08190.
- H2O + ATP => ADP + Phosphate + H+ in the cytosol. 3.6.4.9-RXN (EC 3.6.1.15, 3.6.1.3, 3.6.1.5), encoded by aaxa:NCTC10138_00241 or pseg:D3H65_01100 or pht:BLM14_22435 or cad:Curi_c25490 or pms:KNP414_06231 or arf:AR1Y2_1817 or gps:C427_1952 or saf:SULAZ_1426 or aft:BBF96_01750.
- dAMP + H2O => Deoxyadenosine + Phosphate in the cytosol. 2'-Deoxyadenosine 5'-monophosphate phosphohydrolase (EC 3.1.3.5), encoded by fsa:C5Q98_00870 or ibu:IB211_02952c or plw:D5F53_27860 or bpro:PMF13cell1_04066.
- H2O + H+ + Deoxyadenosine <=> Deoxyinosine + NH3 in the cytosol. Deoxyadenosine Aminohydrolase (EC 3.5.4.4), encoded by bprs:CK3_00410 or cpro:CPRO_27240.
- 2',3'-Cyclic GMP + H2O <=> Gp + H+ in the cytosol. 2',3'-Cyclic GMP 3'-nucleotidohydrolase (EC 3.1.4.16), encoded by ibu:IB211_02952c or plw:D5F53_27860 or psor:RSJ16_05695 or ova:OBV_40530.
- H2O + Gp => Guanosine + Phosphate in the cytosol. 3'-nucleotidase (GMP) (EC 3.1.3.6), encoded by ibu:IB211_02952c or plw:D5F53_27860 or psor:RSJ16_05695 or ova:OBV_40530.
- H2O + GMP <=> Phosphate + Guanosine in the cytosol. 5'-AMP nucleotidase (EC 3.1.3.5), encoded by ibu:IB211_02952c or plw:D5F53_27860 or bpro:PMF13cell1_04066.
- H2O + Guanosine <=> Guanine + beta-D-Ribofuranose in the cytosol. Guanosine ribohydrolase (EC 3.2.2.1), encoded by tta:Theth_1215 or paci:A4V11_08620.
- PRPP + Guanine => PPi + H+ + GMP in the cytosol. Diphosphate 5-Phospho-Alpha-D-Ribosyltransferase (EC 2.4.2.22, 2.4.2.7, 2.4.2.8), encoded by ciu:G4D55_11405 or ciu:G4D55_11720 or aarg:Aargi30884_18900 or ciu:G4D55_19395 or syf:Synpcc7942_2454.
- ATP + H+ + GMP <=> ADP + GDP in the cytosol. Guanylate Kinase (EC 2.7.4.8), encoded by aarg:Aargi30884_02570 or aac:Aaci_0066.
- deoxyribose-1-phosphate + Guanine => Phosphate + Deoxyguanosine in the cytosol. Deoxyguanosine:orthophosphate ribosyltransferase (EC 2.4.2.1, 2.4.2.4), encoded by aarg:Aargi30884_26290.
- Guanine + Ribose 1-phosphate => Phosphate + Guanosine in the cytosol. Purine Nucleoside Phosphorylase (EC 2.4.2.1, 2.4.2.15), encoded by aarg:Aargi30884_26290.
- H2O + Inosine <=> HYXN + beta-D-Ribofuranose in the cytosol. Inosinase (EC 3.2.2.1, 3.2.2.2), encoded by tta:Theth_1215 or paci:A4V11_08620.
- HYXN + Ribose 1-phosphate => Phosphate + Inosine in the cytosol. Inosine:Phosphate Alpha-D-Ribosyltransferase (EC 2.4.2.1, 2.4.2.15), encoded by aarg:Aargi30884_26290.
- IMP + H2O <=> Inosine + Phosphate in the cytosol. 5'-AMP nucleotidase (EC 3.1.3.5, 3.1.3.99), encoded by ibu:IB211_02952c or plw:D5F53_27860 or bpro:PMF13cell1_04066.
- H2O + H+ + Adenosine <=> NH3 + Inosine in the cytosol. Adenosine Deaminase (EC 3.5.4.4), encoded by bprs:CK3_00410 or cpro:CPRO_27240.
- HYXN + deoxyribose-1-phosphate => Phosphate + Deoxyinosine in the cytosol. Deoxyinosine:orthophosphate ribosyltransferase (EC 2.4.2.1, 2.4.2.4), encoded by aarg:Aargi30884_26290.
- PRPP + HYXN => PPi + H+ + IMP in the cytosol. Hypoxanthine Phosphoribosyltransferase (EC 2.4.2.8), encoded by aarg:Aargi30884_18900 or ciu:G4D55_19395.
- H2O + NAD + IMP <=> NADH + H+ + XMP in the cytosol. IMP dehydrogenase (EC 1.1.1.205), encoded by efal:FH779_13175 or rjg:CCGE525_04650 or ddh:Desde_2685.
- XMP + H2O => Xanthosine + Phosphate in the cytosol. Xanthosine 5'-Phosphate Phosphohydrolase (EC 3.1.3.5), encoded by ibu:IB211_02952c or plw:D5F53_27860 or bpro:PMF13cell1_04066.
- H2O + Xanthosine <=> D-Ribose + XAN in the cytosol. RXN0-363 (EC 3.2.2.1, 3.2.2.8), encoded by tta:Theth_1215 or paci:A4V11_08620.
- XAN + Ribose 1-phosphate => Phosphate + Xanthosine in the cytosol. Xanthosine:Orthophosphate Ribosyltransferase (EC 2.4.2.-, 2.4.2.1), encoded by aarg:Aargi30884_26290.
- PRPP + XAN => PPi + H+ + XMP in the cytosol. Xmp:Pyrophosphate Phosphoribosyltransferase (EC 2.4.2.22, 2.4.2.8), encoded by ciu:G4D55_11720 or aarg:Aargi30884_18900 or ciu:G4D55_19395.
- ATP + NH3 + XMP => PPi + AMP + 3 H+ + GMP in the cytosol. Gmp Synthetase (EC 6.3.4.1, 6.3.5.2), encoded by bpro:PMF13cell1_01020 or gwc:GWCH70_0237.
- H2O + ATP + L-Glutamine + XMP => PPi + AMP + L-Glutamate + 3 H+ + GMP in the cytosol. GMP synthase (EC 6.3.5.2), encoded by bpro:PMF13cell1_01020 or gwc:GWCH70_0237.
- GTP + L-Aspartate + IMP => Phosphate + GDP + 2 H+ + Adenylosuccinate in the cytosol. ADENYLOSUCCINATE-SYNTHASE-RXN (EC 6.3.4.4), encoded by aarg:Aargi30884_05190.
- Adenylosuccinate <=> AMP + Fumarate in the cytosol. 6-N-(1,2-dicarboxyethyl)AMP AMP-lyase (EC 4.3.2.2), encoded by tsg:HLK68_05250.
- SAICAR <=> Fumarate + AICAR in the cytosol. 6-N-(1,2-Dicarboxyethyl)Amp Amp-Lyase (EC 4.3.2.2), encoded by tsg:HLK68_05250.
- 10-Formyltetrahydrofolate + AICAR <=> FAICAR + Tetrahydrofolate in the cytosol. 10-Formyltetrahydrofolate:5'-phosphoribosyl-5-amino-4- (EC 2.1.2.3), encoded by ciu:G4D55_00405.
- 10-Formyltetrahydrofolate + GAR <=> H+ + Tetrahydrofolate + N-Formyl-GAR in the cytosol. Phosphoribosylglycinamide Formyltransferase (EC 2.1.2.2), encoded by aarg:Aargi30884_21070.
- H2O + ATP + L-Glutamine + N-Formyl-GAR => ADP + Phosphate + L-Glutamate + H+ + 5'-Phosphoribosylformylglycinamidine in the cytosol. Phosphoribosylformylglycinamidine Synthase (EC 6.3.5.3), encoded by hco:LOKO_01542 or ciu:G4D55_00385.
- 5'-Phosphoribosylformylglycinamidine + ATP <=> AIR + ADP + Phosphate + H+ in the cytosol. Phosphoribosylformylglycinamidine Cyclo-Ligase (EC 6.3.3.1), encoded by clt:CM240_2724 or bpro:PMF13cell1_05378 or ruk:A4V00_16220 or aarg:Aargi30884_21080 or erm:EYR00_11420.
- ATP + H2CO3 + AIR => 5-phosphoribosyl-5-carboxyaminoimidazole + ADP + Phosphate + 2 H+ in the cytosol. 5-Amino-1-(5-Phospho-D-Ribosyl)Imidazole:Carbon-Dioxide Ligase (Adp-Forming) (EC 6.3.4.18), encoded by lsj:LSJ_0564.
- FAICAR => H2O + IMP in the cytosol. IMP 1,2-hydrolase (decyclizing) (EC 2.1.2.3, 3.5.4.10), encoded by ciu:G4D55_00405.
- H2O + Adenosine <=> Adenine + beta-D-Ribofuranose in the cytosol. N-Ribosyladenine Ribohydrolase (EC 3.2.2.1, 3.2.2.7), encoded by tta:Theth_1215 or paci:A4V11_08620.
- PRPP + Adenine => PPi + AMP + H+ in the cytosol. ADENPRIBOSYLTRAN-RXN (EC 2.4.2.7, 2.4.2.8), encoded by ciu:G4D55_11405 or ciu:G4D55_19395 or syf:Synpcc7942_2454.
- Phosphate + Adenosine <=> Adenine + Ribose 1-phosphate in the cytosol. Purine Nucleoside Phosphorylase (EC 2.4.2.1), encoded by aarg:Aargi30884_26290.
- Adenine + deoxyribose-1-phosphate => Phosphate + Deoxyadenosine in the cytosol. Deoxyadenosine:orthophosphate ribosyltransferase (EC 2.4.2.1), encoded by aarg:Aargi30884_26290.
- 2',3'-Cyclic AMP + H2O <=> 3'-AMP + H+ in the cytosol. 2',3'-Cyclic AMP 3'-nucleotidohydrolase (EC 3.1.4.16), encoded by ibu:IB211_02952c or plw:D5F53_27860 or psor:RSJ16_05695 or ova:OBV_40530.
- H2O + 3'-AMP => Phosphate + Adenosine in the cytosol. 3'-Adenosine monophosphate phosphohydrolase (EC 3.1.3.6), encoded by ibu:IB211_02952c or plw:D5F53_27860 or psor:RSJ16_05695 or ova:OBV_40530.
- H2O + AMP => Adenosine + Phosphate in the cytosol. 5'-Nucleotidase (EC 3.1.3.5), encoded by ibu:IB211_02952c or plw:D5F53_27860 or bpro:PMF13cell1_04066.
- ATP => cAMP + PPi + H+ in the cytosol. Adenylate Cyclase, Nucleus (EC 4.6.1.1), encoded by rhl:LPU83_pLPU83d0818 or bof:FQV39_14950 or mtun:MTUNDRAET4_3141 or rhl:LPU83_pLPU83d0820 or rrs:RoseRS_2694 or len:LEP3755_10520 or rhz:RHPLAN_22740 or dar:Daro_1897 or caq:IM40_04345 or ter:Tery_3412 or mlg:CWB41_11695 or arp:NIES39_E02730 or oni:Osc7112_4059 or aba:Acid345_2395.
- H2O + cAMP => AMP + H+ in the cytosol. Adenosine 3',5'-Phosphate 5'-Nucleotidohydrolase, Nucleus (EC 3.1.4.17, 3.1.4.53), encoded by mel:Metbo_0964 or ncv:NCAV_1099 or rfs:C1I64_15250 or fsy:FsymDg_3445 or bsca:BBSC_0132.
- GTP => cGMP + PPi + H+ in the cytosol. Guanylate Cyclase, Nucleus (EC 4.6.1.1, 4.6.1.2), encoded by rhl:LPU83_pLPU83d0818 or bof:FQV39_14950 or mtun:MTUNDRAET4_3141 or rhl:LPU83_pLPU83d0820 or rrs:RoseRS_2694 or len:LEP3755_10520 or rhz:RHPLAN_22740 or dar:Daro_1897 or caq:IM40_04345 or ter:Tery_3412 or mlg:CWB41_11695 or arp:NIES39_E02730 or oni:Osc7112_4059 or aba:Acid345_2395.
- APS + PPi => ATP + Sulfate in the cytosol. Sulfate Adenylyltransferase (EC 2.7.7.4), encoded by fer:FNB15_04195 or ctyk:CTK_C12920 or aol:S58_11700 or bcee:V568_102001 or rpd:RPD_1153 or ttm:Tthe_1587 or trb:HB776_07385 or pmob:HG718_01310.
- ATP + APS <=> 3-phosphoadenylylsulfate + ADP + H+ in the cytosol. Adenylylsulfate Kinase (EC 2.7.1.25), encoded by fer:FNB15_04195 or ctyk:CTK_C12920 or aol:S58_11700 or bcee:V568_102001 or rpd:RPD_1153 or trb:HB776_07385 or pmob:HG718_01310.
- 5-Amino-4-imidazolecarboxyamide + PRPP => AICAR + PPi + H+ in the cytosol. 1-(5'-Phosphoribosyl)-5-Amino-4-Imidazolecarboxamide:Pyrophosphate Phosphoribosyltransferase (EC 2.4.2.7), encoded by ciu:G4D55_11405 or syf:Synpcc7942_2454.
- ATP + GTP <=> AMP + 2 H+ + Guanosine 5'-triphosphate,3'-diphosphate in the cytosol. Gtp Diphosphokinase (EC 2.7.6.5), encoded by glu:F0M17_11785 or aarg:Aargi30884_04070.
- Guanosine 5'-triphosphate,3'-diphosphate + H2O => Guanosine 3',5'-bis(diphosphate) + Phosphate + H+ in the cytosol. Guanosine-5'-Triphosphate,3'-Diphosphate Pyrophosphatase (EC 3.6.1.11, 3.6.1.40), encoded by tav:G4V39_10830 or acel:acsn021_34910 or dsf:UWK_01588.
- H2O + Guanosine 3',5'-bis(diphosphate) => PPi + GDP in the cytosol. Guanosine-3',5'-bis(diphosphate) 3'-pyrophosphohydrolase (EC 3.1.7.2), encoded by aarg:Aargi30884_04070.
- dITP + H2O => dIMP + PPi + 2 H+ in the cytosol. 2'-Deoxyinosine-5'-triphosphate pyrophosphohydrolase (EC 3.6.1.-, 3.6.1.19), encoded by aarg:Aargi30884_08980 or ntr:B0W44_04475 or htq:FRZ44_51300.
- XTP + H2O => PPi + 2 H+ + XMP in the cytosol. XTP pyrophosphohydrolase (EC 3.6.1.-, 3.6.1.19, 3.6.1.66), encoded by aarg:Aargi30884_08980 or ntr:B0W44_04475 or htq:FRZ44_51300.
- H2O + GTP => PPi + 2 H+ + GMP in the cytosol. GTP diphosphohydrolase (diphosphate-forming) (EC 3.6.1.19, 3.6.1.8), encoded by aarg:Aargi30884_08980 or ntr:B0W44_04475 or htq:FRZ44_51300.
- H2O + ITP => PPi + 2 H+ + IMP in the cytosol. Inosine 5'-triphosphate pyrophosphohydrolase (EC 3.6.1.-, 3.6.1.19, 3.6.1.8), encoded by aarg:Aargi30884_08980 or ntr:B0W44_04475 or htq:FRZ44_51300.
- ATP + APS => AppppA + Sulfate + H+ in the cytosol. APS:ATP adenylyltransferase (EC 2.7.7.53), encoded by pfi:PFC_04760.
- H2O + AppppA <=> 2 ADP in the cytosol. Bis(5'-Nucleosyl)-Tetraphosphatase (Symmetrical) (EC 3.6.1.41), encoded by coo:CCU_09870 or dda:Dd703_0600.
- ATP + ADP => Phosphate + H+ + AppppA in the cytosol. ADP:ATP adenylyltransferase (EC 2.7.7.53), encoded by pfi:PFC_04760.
- ATP + AMP + H+ <=> 2 ADP in the cytosol. Adenylokinase (EC 2.7.4.3), encoded by aarg:Aargi30884_25160.
- H2O + L-Glutamine + PRPP => 5-Phosphoribosylamine + PPi + L-Glutamate + H+ in the cytosol. Glutamine Ribosylpyrophosphate 5-Phosphate Amidotransferase (EC 2.4.2.14), encoded by euc:EC1_12640.
- ATP + Glycine + 5-Phosphoribosylamine => ADP + Phosphate + H+ + GAR in the cytosol. Phosphoribosylglycinamide Synthetase (EC 6.3.4.13), encoded by aarg:Aargi30884_19890.
- ApppA + H2O => ADP + AMP + H+ in the cytosol. Bis(5'-Adenosyl)-Triphosphatase (EC 3.6.1.29), encoded by kdi:Krodi_0287.
- ADPribose + H2O => AMP + 2 H+ + ribose-5-phosphate in the cytosol. Adp-Ribose Pyrophosphatase (EC 3.6.1.-, 3.6.1.13, 3.6.1.21), encoded by erm:EYR00_06765 or mla:Mlab_0185.
- 5'-Phosphoribosyl-4-carboxy-5-aminoimidazole + ATP + L-Aspartate => ADP + Phosphate + 2 H+ + SAICAR in the cytosol. Phosphoribosylaminoimidazole-Succinocarboxamide Synthetase (EC 6.3.2.6), encoded by fus:HMPREF0409_00714.
- 5'-Phosphoribosyl-4-carboxy-5-aminoimidazole => H+ + 5-phosphoribosyl-5-carboxyaminoimidazole in the cytosol. 5-carboxyamino-1-(5-phospho-D-ribosyl)imidazole carboxymutase (EC 5.4.99.18), encoded by tcx:Tcr_1819.

Genes: tfo:BFO_2081, oat:OAN307_c37770, saf:SULAZ_0115, tfo:BFO_2082, kgy:EHF36_08190, aaxa:NCTC10138_00241, pseg:D3H65_01100, pht:BLM14_22435, cad:Curi_c25490, pms:KNP414_06231, arf:AR1Y2_1817, gps:C427_1952, saf:SULAZ_1426, aft:BBF96_01750, fsa:C5Q98_00870, ibu:IB211_02952c, plw:D5F53_27860, bpro:PMF13cell1_04066, clt:CM240_2724, bpro:PMF13cell1_05378, ruk:A4V00_16220, aarg:Aargi30884_21080, erm:EYR00_11420, tav:G4V39_10830, acel:acsn021_34910, dsf:UWK_01588, psor:RSJ16_05695, ova:OBV_40530, aarg:Aargi30884_21070, tsg:HLK68_05250, tta:Theth_1215, paci:A4V11_08620, hco:LOKO_01542, ciu:G4D55_00385, lsj:LSJ_0564, rhl:LPU83_pLPU83d0818, bof:FQV39_14950, mtun:MTUNDRAET4_3141, rhl:LPU83_pLPU83d0820, rrs:RoseRS_2694, len:LEP3755_10520, rhz:RHPLAN_22740, dar:Daro_1897, caq:IM40_04345, ter:Tery_3412, mlg:CWB41_11695, arp:NIES39_E02730, oni:Osc7112_4059, aba:Acid345_2395, efal:FH779_13175, rjg:CCGE525_04650, ddh:Desde_2685, bprs:CK3_00410, cpro:CPRO_27240, fer:FNB15_04195, ctyk:CTK_C12920, aol:S58_11700, bcee:V568_102001, rpd:RPD_1153, ttm:Tthe_1587, trb:HB776_07385, pmob:HG718_01310, ciu:G4D55_11405, ciu:G4D55_19395, syf:Synpcc7942_2454, ciu:G4D55_11720, aarg:Aargi30884_18900, mel:Metbo_0964, ncv:NCAV_1099, rfs:C1I64_15250, fsy:FsymDg_3445, bsca:BBSC_0132, glu:F0M17_11785, aarg:Aargi30884_04070, bpro:PMF13cell1_01020, gwc:GWCH70_0237, aarg:Aargi30884_02570, aac:Aaci_0066, aarg:Aargi30884_26290, aarg:Aargi30884_08980, ntr:B0W44_04475, htq:FRZ44_51300, pfi:PFC_04760, aarg:Aargi30884_25160, ciu:G4D55_00405, coo:CCU_09870, dda:Dd703_0600, euc:EC1_12640, aarg:Aargi30884_05190, kdi:Krodi_0287, erm:EYR00_06765, mla:Mlab_0185, fus:HMPREF0409_00714, aarg:Aargi30884_19890, tcx:Tcr_1819, ciu:G4D55_08760

Subsystem: Purine metabolism